Transport Vacuolar in Yarrowia lipolytica CLIB122
Subsystem of iYLI647 (yanglu12/FBA_Analysis), a genome-scale metabolic model of Yarrowia lipolytica CLIB122. It holds 7 reactions.

1. CO2 vacuolar transport
   CO2 [cytoplasm] <-> CO2 [vacuole]

2. glucose transport vacuolar
   D_Glucose [cytoplasm] <-> D_Glucose [vacuole]

3. H2O transport vacuolar
   H2O [cytoplasm] <-> H2O [vacuole]

4. phosphatidylethanolamine vacuolar transport yeast specific
   phosphatidylethanolamine yeast specific [cytoplasm] <-> phosphatidylethanolamine yeast specific [vacuole]

5. phosphate vacuolar transport via proton symport
   H [cytoplasm] + Phosphate [cytoplasm] <-> Phosphate [vacuole] + H [vacuole]

6. phosphatidylserine vacuolar transport yeast specific
   phosphatidylserine yeast specific [cytoplasm] <-> phosphatidylserine yeast specific [vacuole]

7. trehalose vacuolar transport via proton symport
   H [cytoplasm] + Trehalose [cytoplasm] <-> H [vacuole] + Trehalose [vacuole]